Metabolic pathways - Elizabethkingia bruuniana (part 2 of 6)
KEGG pathway egm01100
Organism: Elizabethkingia bruuniana (Prokaryotes > Bacteria > Bacteroidota > Elizabethkingia)
The steps and any description are KEGG's general ones. This genome's genes are matched to them by orthology.

## Deoxyribonucleotide biosynthesis, ADP/GDP/CDP/UDP => dATP/dGTP/dCTP/dUTP (module M00053, complete in this genome)
6. dCDP <=> dCTP. ATP + dCDP <=> ADP + dCTP (R02326, EC 2.7.4.6). Catalysed by nucleoside-diphosphate kinase: AYC65_06935.
7. New starting compound: UDP <=> dUDP. dUDP + Thioredoxin disulfide + H2O <=> Thioredoxin + UDP (R02018, EC 1.17.4.1). Catalysed by ribonucleoside-diphosphate reductase alpha chain: AYC65_00560; ribonucleoside-diphosphate reductase beta chain: AYC65_00550, AYC65_20045.
8. dUDP <=> dUTP. ATP + dUDP <=> ADP + dUTP (R02331, EC 2.7.4.6). Catalysed by nucleoside-diphosphate kinase: AYC65_06935.

## Methylcitrate cycle (module M00982, complete in this genome)
1. Oxaloacetate + Propanoyl-CoA <=> 2-Methylcitrate. 2-Methylcitrate + CoA <=> Propanoyl-CoA + Oxaloacetate + H2O (R00931, EC 2.3.3.5). Catalysed by 2-methylcitrate synthase: AYC65_02105.
2. 2-Methylcitrate <=> 2-Methyl-trans-aconitate. Reaction R11263. No gene is listed for this step.
3. 2-Methyl-trans-aconitate <=> (Z)-But-2-ene-1,2,3-tricarboxylate. Reaction R11264. No gene is listed for this step.
* Alternative to steps 2-3: 2-Methylcitrate <=> (Z)-But-2-ene-1,2,3-tricarboxylate. 2-Methylcitrate <=> (Z)-But-2-ene-1,2,3-tricarboxylate + H2O (R04424, EC 4.2.1.79). Catalysed by 2-methylcitrate dehydratase: prpD (AYC65_02110).
4. (Z)-But-2-ene-1,2,3-tricarboxylate <=> (2S,3R)-3-Hydroxybutane-1,2,3-tricarboxylate. (2S,3R)-3-Hydroxybutane-1,2,3-tricarboxylate <=> (Z)-But-2-ene-1,2,3-tricarboxylate + H2O (R04425, EC 4.2.1.99). Catalysed by aconitate hydratase A / 2-methylisocitrate dehydratase: acnA, AYC65_18670.
5. (2S,3R)-3-Hydroxybutane-1,2,3-tricarboxylate <=> Succinate. (2S,3R)-3-Hydroxybutane-1,2,3-tricarboxylate <=> Pyruvate + Succinate (R00409, EC 4.1.3.30). Catalysed by isocitrate/methylisocitrate lyase: AYC65_13910; methylisocitrate lyase: prpB (AYC65_02100).
6. Succinate <=> Fumarate. Reaction R02164 (sdhA, AYC65_12940, AYC65_15610, AYC65_12955, AYC65_15620), as in step 8 of module M00009.
7. Fumarate <=> (S)-Malate. Reaction R01082 (AYC65_18355, fumC), as in step 9 of module M00009.
8. (S)-Malate <=> Oxaloacetate. Reaction R00342 (AYC65_13600), as in step 10 of module M00009. Alternatively: Reaction R00361 (AYC65_11360), as in step 10 of module M00009.

## Tryptophan biosynthesis, chorismate => tryptophan (module M00023, complete in this genome)
1. Chorismate <=> Anthranilate. Chorismate + Ammonia <=> Anthranilate + Pyruvate + H2O (R00985, EC 4.1.3.27). Catalysed by anthranilate synthase component I: AYC65_07640; anthranilate synthase component II: AYC65_07650. Alternatively: Chorismate + L-Glutamine <=> Anthranilate + Pyruvate + L-Glutamate (R00986, EC 4.1.3.27). Catalysed by anthranilate synthase component I: AYC65_07640; anthranilate synthase component II: AYC65_07650.
2. Anthranilate <=> N-(5-Phospho-D-ribosyl)anthranilate. N-(5-Phospho-D-ribosyl)anthranilate + Diphosphate <=> Anthranilate + 5-Phospho-alpha-D-ribose 1-diphosphate (R01073, EC 2.4.2.18). Catalysed by anthranilate phosphoribosyltransferase: AYC65_07655.
3. N-(5-Phospho-D-ribosyl)anthranilate <=> 1-(2-Carboxyphenylamino)-1-deoxy-D-ribulose 5-phosphate (R03509, EC 5.3.1.24). Catalysed by phosphoribosylanthranilate isomerase: AYC65_07665.
4. 1-(2-Carboxyphenylamino)-1-deoxy-D-ribulose 5-phosphate <=> Indoleglycerol phosphate. 1-(2-Carboxyphenylamino)-1-deoxy-D-ribulose 5-phosphate <=> Indoleglycerol phosphate + CO2 + H2O (R03508, EC 4.1.1.48). Catalysed by indole-3-glycerol phosphate synthase: AYC65_07660.
5. Indoleglycerol phosphate <=> L-Tryptophan. L-Serine + Indoleglycerol phosphate <=> L-Tryptophan + D-Glyceraldehyde 3-phosphate + H2O (R02722, EC 4.2.1.20). Catalysed by tryptophan synthase alpha chain: AYC65_07675; tryptophan synthase beta chain: AYC65_07670.

## Glyoxylate cycle (module M00012, complete in this genome)
1. Acetyl-CoA + Oxaloacetate <=> Citrate. Reaction R00351 (gltA, AYC65_02105), as in step 1 of module M00009.
2. Citrate <=> cis-Aconitate. Reaction R01325 (acnA, AYC65_18670), as in step 2 of module M00009.
3. cis-Aconitate <=> Isocitrate. Reaction R01900 (acnA, AYC65_18670), as in step 2 of module M00009.
4. Isocitrate <=> Glyoxylate. Isocitrate <=> Succinate + Glyoxylate (R00479, EC 4.1.3.1). Catalysed by isocitrate/methylisocitrate lyase: AYC65_13910.
5. Acetyl-CoA + Glyoxylate <=> (S)-Malate. (S)-Malate + CoA <=> Acetyl-CoA + H2O + Glyoxylate (R00472, EC 2.3.3.9). Catalysed by malate synthase: AYC65_13915.
6. (S)-Malate <=> Oxaloacetate. Reaction R00342 (AYC65_13600), as in step 10 of module M00009.

## Threonine biosynthesis, aspartate => homoserine => threonine (module M00018, complete in this genome)
1. L-Aspartate <=> 4-Phospho-L-aspartate. ATP + L-Aspartate <=> ADP + 4-Phospho-L-aspartate (R00480, EC 2.7.2.4). Catalysed by aspartate kinase: AYC65_01630, AYC65_02600; bifunctional aspartokinase / homoserine dehydrogenase 1: AYC65_06965, AYC65_19655.
2. 4-Phospho-L-aspartate <=> L-Aspartate 4-semialdehyde. L-Aspartate 4-semialdehyde + Orthophosphate + NADP+ <=> 4-Phospho-L-aspartate + NADPH + H+ (R02291, EC 1.2.1.11). Catalysed by aspartate-semialdehyde dehydrogenase: AYC65_18855.
3. L-Aspartate 4-semialdehyde <=> L-Homoserine. L-Homoserine + NAD+ <=> L-Aspartate 4-semialdehyde + NADH + H+ (R01773, EC 1.1.1.3). Catalysed by bifunctional aspartokinase / homoserine dehydrogenase 1: AYC65_06965, AYC65_19655. Alternatively: L-Homoserine + NADP+ <=> L-Aspartate 4-semialdehyde + NADPH + H+ (R01775, EC 1.1.1.3). Catalysed by bifunctional aspartokinase / homoserine dehydrogenase 1: AYC65_06965, AYC65_19655.
4. L-Homoserine <=> O-Phospho-L-homoserine. ATP + L-Homoserine <=> ADP + O-Phospho-L-homoserine (R01771, EC 2.7.1.39). Catalysed by homoserine kinase: AYC65_06960.
5. O-Phospho-L-homoserine <=> L-Threonine. O-Phospho-L-homoserine + H2O <=> L-Threonine + Orthophosphate (R01466, EC 4.2.3.1). Catalysed by threonine synthase: AYC65_06955.

## Guanine ribonucleotide biosynthesis, IMP => GDP,GTP (module M00050, complete in this genome)
1. IMP <=> Xanthosine 5'-phosphate. IMP + NAD+ + H2O <=> Xanthosine 5'-phosphate + NADH + H+ (R01130, EC 1.1.1.205). Catalysed by IMP dehydrogenase: AYC65_15930.
2. Xanthosine 5'-phosphate <=> GMP. ATP + Xanthosine 5'-phosphate + Ammonia <=> AMP + Diphosphate + GMP (R01230, EC 6.3.5.2). Catalysed by GMP synthase (glutamine-hydrolysing): guaA (AYC65_08345). Alternatively: ATP + Xanthosine 5'-phosphate + L-Glutamine + H2O <=> AMP + Diphosphate + GMP + L-Glutamate (R01231, EC 6.3.5.2). Catalysed by GMP synthase (glutamine-hydrolysing): guaA.
3. GMP <=> GDP. ATP + GMP <=> ADP + GDP (R00332, EC 2.7.4.8). Catalysed by guanylate kinase: AYC65_15315.
4. GDP <=> GTP. ATP + GDP <=> ADP + GTP (R00330, EC 2.7.4.6). Catalysed by nucleoside-diphosphate kinase: AYC65_06935.

## Pyrimidine ribonucleotide biosynthesis, UMP => UDP/UTP,CDP/CTP (module M00052, complete in this genome)
1. UMP <=> UDP. ATP + UMP <=> ADP + UDP (R00158, EC 2.7.4.22). Catalysed by uridylate kinase: pyrH (AYC65_13310).
2. UDP <=> UTP. ATP + UDP <=> ADP + UTP (R00156, EC 2.7.4.6). Catalysed by nucleoside-diphosphate kinase: AYC65_06935.
3. UTP <=> CTP. ATP + UTP + Ammonia <=> ADP + Orthophosphate + CTP (R00571, EC 6.3.4.2). Catalysed by CTP synthase: AYC65_14605. Alternatively: ATP + UTP + L-Glutamine + H2O <=> ADP + Orthophosphate + CTP + L-Glutamate (R00573, EC 6.3.4.2). Catalysed by CTP synthase: AYC65_14605.
4. CTP <=> CDP. ATP + CDP <=> ADP + CTP (R00570, EC 2.7.4.6). Catalysed by nucleoside-diphosphate kinase: AYC65_06935.

## NAD biosynthesis, aspartate => quinolinate => NAD (module M00115, complete in this genome)
1. L-Aspartate <=> Iminoaspartate. L-Aspartate + Oxygen <=> Iminoaspartate + Hydrogen peroxide (R00481, EC 1.4.3.16). Catalysed by L-aspartate oxidase: AYC65_18890.
2. Iminoaspartate <=> Quinolinate. Quinolinate + 2 H2O + Orthophosphate <=> Iminoaspartate + Glycerone phosphate (R04292, EC 2.5.1.72). Catalysed by quinolinate synthase: AYC65_15310.
3. Quinolinate <=> Nicotinate D-ribonucleotide. Nicotinate D-ribonucleotide + Diphosphate + CO2 <=> Quinolinate + 5-Phospho-alpha-D-ribose 1-diphosphate (R03348, EC 2.4.2.19). Catalysed by nicotinate-nucleotide pyrophosphorylase (carboxylating): AYC65_18880.
4. Nicotinate D-ribonucleotide <=> Deamino-NAD+. ATP + Nicotinate D-ribonucleotide <=> Diphosphate + Deamino-NAD+ (R03005, EC 2.7.7.18). Catalysed by nicotinate-nucleotide adenylyltransferase: AYC65_19525.
5. Deamino-NAD+ <=> NAD+. ATP + Deamino-NAD+ + Ammonia <=> AMP + Diphosphate + NAD+ (R00189, EC 6.3.1.5). Catalysed by NAD+ synthase: AYC65_11125.

## Pantothenate biosynthesis, valine/L-aspartate => pantothenate (module M00119, complete in this genome)
1. L-Valine <=> 3-Methyl-2-oxobutanoic acid. Reaction R01214 (AYC65_08075), as in step 5 of module M00019.
2. 3-Methyl-2-oxobutanoic acid <=> 2-Dehydropantoate. 5,10-Methylenetetrahydrofolate + 3-Methyl-2-oxobutanoic acid + H2O <=> Tetrahydrofolate + 2-Dehydropantoate (R01226, EC 2.1.2.11). Catalysed by 3-methyl-2-oxobutanoate hydroxymethyltransferase: AYC65_18555.
3. 2-Dehydropantoate <=> (R)-Pantoate. (R)-Pantoate + NADP+ <=> 2-Dehydropantoate + NADPH + H+ (R02472, EC 1.1.1.169). Catalysed by 2-dehydropantoate 2-reductase: AYC65_20025.
4. New starting compound: L-Aspartate <=> beta-Alanine. L-Aspartate <=> beta-Alanine + CO2 (R00489, EC 4.1.1.11). Catalysed by aspartate 1-decarboxylase: AYC65_14905.
5. (R)-Pantoate + beta-Alanine <=> Pantothenate. ATP + (R)-Pantoate + beta-Alanine <=> AMP + Diphosphate + Pantothenate (R02473, EC 6.3.2.1). Catalysed by pantoate--beta-alanine ligase: AYC65_00950.

## Coenzyme A biosynthesis, pantothenate => CoA (module M00120, complete in this genome)
1. Pantothenate <=> D-4'-Phosphopantothenate. ATP + Pantothenate <=> ADP + D-4'-Phosphopantothenate (R03018, EC 2.7.1.33). Catalysed by type III pantothenate kinase: AYC65_17950.
2. D-4'-Phosphopantothenate <=> (R)-4'-Phosphopantothenoyl-L-cysteine. CTP + D-4'-Phosphopantothenate + L-Cysteine <=> CMP + Diphosphate + (R)-4'-Phosphopantothenoyl-L-cysteine (R04231, EC 6.3.2.5). Catalysed by phosphopantothenoylcysteine decarboxylase / phosphopantothenate---cysteine ligase: AYC65_18310.
3. (R)-4'-Phosphopantothenoyl-L-cysteine <=> Pantetheine 4'-phosphate. (R)-4'-Phosphopantothenoyl-L-cysteine <=> Pantetheine 4'-phosphate + CO2 (R03269, EC 4.1.1.36). Catalysed by phosphopantothenoylcysteine decarboxylase / phosphopantothenate---cysteine ligase: AYC65_18310.
4. Pantetheine 4'-phosphate <=> Dephospho-CoA. ATP + Pantetheine 4'-phosphate <=> Diphosphate + Dephospho-CoA (R03035, EC 2.7.7.3). Catalysed by pantetheine-phosphate adenylyltransferase: AYC65_00280.
5. Dephospho-CoA <=> CoA. ATP + Dephospho-CoA <=> ADP + CoA (R00130, EC 2.7.1.24). Catalysed by dephospho-CoA kinase: AYC65_15580.

## Biotin biosynthesis, pimeloyl-ACP/CoA => biotin (module M00123, complete in this genome)
1. Pimeloyl-[acyl-carrier protein] <=> 8-Amino-7-oxononanoate. Pimeloyl-[acyl-carrier protein] + L-Alanine <=> 8-Amino-7-oxononanoate + Acyl-carrier protein + CO2 (R10124, EC 2.3.1.47). Catalysed by 8-amino-7-oxononanoate synthase: AYC65_12480.
2. New starting compound: Pimeloyl-CoA <=> 8-Amino-7-oxononanoate. Pimeloyl-CoA + L-Alanine <=> 8-Amino-7-oxononanoate + CoA + CO2 (R03210, EC 2.3.1.47). Catalysed by 8-amino-7-oxononanoate synthase: AYC65_12480.
3. 8-Amino-7-oxononanoate <=> 7,8-Diaminononanoate. S-Adenosyl-L-methionine + 8-Amino-7-oxononanoate <=> S-Adenosyl-4-methylthio-2-oxobutanoate + 7,8-Diaminononanoate (R03231, EC 2.6.1.62). Catalysed by adenosylmethionine---8-amino-7-oxononanoate aminotransferase: AYC65_12465.
4. 7,8-Diaminononanoate <=> Dethiobiotin. ATP + 7,8-Diaminononanoate + CO2 <=> ADP + Orthophosphate + Dethiobiotin (R03182, EC 6.3.3.3). Catalysed by dethiobiotin synthetase: AYC65_12475.
5. Dethiobiotin <=> Biotin. Dethiobiotin + Sulfur donor + 2 S-Adenosyl-L-methionine + 2 e- + 2 H+ <=> Biotin + 2 L-Methionine + 2 5'-Deoxyadenosine (R01078, EC 2.8.1.6). Catalysed by biotin synthase: AYC65_12470.

## Adenine ribonucleotide biosynthesis, IMP => ADP,ATP (module M00049, complete in this genome)
1. IMP <=> N6-(1,2-Dicarboxyethyl)-AMP. GTP + IMP + L-Aspartate <=> GDP + Orthophosphate + N6-(1,2-Dicarboxyethyl)-AMP (R01135, EC 6.3.4.4). Catalysed by adenylosuccinate synthase: AYC65_10120.
2. N6-(1,2-Dicarboxyethyl)-AMP <=> AMP. N6-(1,2-Dicarboxyethyl)-AMP <=> Fumarate + AMP (R01083, EC 4.3.2.2). Catalysed by adenylosuccinate lyase: AYC65_08435.
3. AMP <=> ADP. ATP + AMP <=> 2 ADP (R00127, EC 2.7.4.3). Catalysed by adenylate kinase: AYC65_10180.
4. ADP <=> ATP. ATP + NDP <=> ADP + Nucleoside triphosphate (R00331, EC 2.7.4.6). Catalysed by nucleoside-diphosphate kinase: AYC65_06935.

## CMP-KDO biosynthesis, ribulose-5P => CMP-KDO (module M00063, complete in this genome)
1. D-Ribulose 5-phosphate <=> D-Arabinose 5-phosphate. D-Arabinose 5-phosphate <=> D-Ribulose 5-phosphate (R01530, EC 5.3.1.13). Catalysed by arabinose-5-phosphate isomerase: AYC65_05030.
2. D-Arabinose 5-phosphate <=> 3-Deoxy-D-manno-octulosonate 8-phosphate. 3-Deoxy-D-manno-octulosonate 8-phosphate + Orthophosphate <=> Phosphoenolpyruvate + D-Arabinose 5-phosphate + H2O (R03254, EC 2.5.1.55). Catalysed by 2-dehydro-3-deoxyphosphooctonate aldolase (KDO 8-P synthase): AYC65_05010.
3. 3-Deoxy-D-manno-octulosonate 8-phosphate <=> 3-Deoxy-D-manno-octulosonate. 3-Deoxy-D-manno-octulosonate 8-phosphate + H2O <=> 3-Deoxy-D-manno-octulosonate + Orthophosphate (R03350, EC 3.1.3.45). Catalysed by 3-deoxy-D-manno-octulosonate 8-phosphate phosphatase (KDO 8-P phosphatase): AYC65_17505.
4. 3-Deoxy-D-manno-octulosonate <=> CMP-3-deoxy-D-manno-octulosonate. CTP + 3-Deoxy-D-manno-octulosonate <=> Diphosphate + CMP-3-deoxy-D-manno-octulosonate (R03351, EC 2.7.7.38). Catalysed by 3-deoxy-manno-octulosonate cytidylyltransferase (CMP-KDO synthetase): AYC65_04885.

## Histidine degradation, histidine => N-formiminoglutamate => glutamate (module M00045, complete in this genome)
1. L-Histidine <=> Urocanate. L-Histidine <=> Urocanate + Ammonia (R01168, EC 4.3.1.3). Catalysed by histidine ammonia-lyase: AYC65_15480.
2. Urocanate <=> 4-Imidazolone-5-propanoate. 4-Imidazolone-5-propanoate <=> Urocanate + H2O (R02914, EC 4.2.1.49). Catalysed by urocanate hydratase: AYC65_10440.
3. 4-Imidazolone-5-propanoate <=> N-Formimino-L-glutamate. 4-Imidazolone-5-propanoate + H2O <=> N-Formimino-L-glutamate (R02288, EC 3.5.2.7). Catalysed by imidazolonepropionase: AYC65_15560.
4. N-Formimino-L-glutamate <=> N-Formyl-L-glutamate. Reaction R02286. No gene is listed for this step.
5. N-Formyl-L-glutamate <=> L-Glutamate. Reaction R00525. No gene is listed for this step.
* Alternative to steps 4-5: N-Formimino-L-glutamate <=> L-Glutamate. N-Formimino-L-glutamate + H2O <=> L-Glutamate + Formamide (R02285, EC 3.5.3.8). Catalysed by formiminoglutamase: AYC65_15555.

## Glycine cleavage system (module M00621, complete in this genome)
1. Glycine + Lipoylprotein <=> [Protein]-S8-aminomethyldihydrolipoyllysine + CO2 (R03425, EC 1.4.4.2). Catalysed by glycine cleavage system P protein (glycine dehydrogenase): AYC65_05060.
2. [Protein]-S8-aminomethyldihydrolipoyllysine + Tetrahydrofolate <=> Dihydrolipoylprotein + 5,10-Methylenetetrahydrofolate + Ammonia (R04125, EC 2.1.2.10). Catalysed by glycine cleavage system T protein (aminomethyltransferase): AYC65_07985.
3. Dihydrolipoylprotein <=> Lipoylprotein. Dihydrolipoylprotein + NAD+ <=> Lipoylprotein + NADH + H+ (R03815, EC 1.8.1.4). Catalysed by dihydrolipoyl dehydrogenase: AYC65_05315, AYC65_05975.
4. From the substrate of step 2: Glycine + Tetrahydrofolate <=> Ammonia + 5,10-Methylenetetrahydrofolate. Glycine + Tetrahydrofolate + NAD+ <=> 5,10-Methylenetetrahydrofolate + Ammonia + CO2 + NADH + H+ (R01221, EC 1.4.1.27). Catalysed by glycine cleavage system P protein (glycine dehydrogenase): AYC65_05060; dihydrolipoyl dehydrogenase: AYC65_05315, AYC65_05975; glycine cleavage system T protein (aminomethyltransferase): AYC65_07985; glycine cleavage system H protein: AYC65_00145.

## Galactose degradation, Leloir pathway, galactose => alpha-D-glucose-1P (module M00632, complete in this genome)
1. D-Galactose <=> alpha-D-Galactose (R10619, EC 5.1.3.3). Catalysed by aldose 1-epimerase: AYC65_11310.
2. alpha-D-Galactose <=> alpha-D-Galactose 1-phosphate. ATP + alpha-D-Galactose <=> ADP + alpha-D-Galactose 1-phosphate (R01092, EC 2.7.1.6). Catalysed by galactokinase: AYC65_11315.
3. alpha-D-Galactose 1-phosphate + UDP-glucose <=> UDP-alpha-D-galactose + D-Glucose 1-phosphate. UDP-glucose + alpha-D-Galactose 1-phosphate <=> D-Glucose 1-phosphate + UDP-alpha-D-galactose (R00955, EC 2.7.7.12). Catalysed by UDPglucose--hexose-1-phosphate uridylyltransferase: AYC65_11320.
4. UDP-alpha-D-galactose <=> UDP-glucose. UDP-glucose <=> UDP-alpha-D-galactose (R00291, EC 5.1.3.2). Catalysed by UDP-glucose 4-epimerase: AYC65_08260.

## Leucine biosynthesis, 2-oxoisovalerate => 2-oxoisocaproate (module M00432, complete in this genome)
1. 3-Methyl-2-oxobutanoic acid + Acetyl-CoA <=> alpha-Isopropylmalate. alpha-Isopropylmalate + CoA <=> Acetyl-CoA + 3-Methyl-2-oxobutanoic acid + H2O (R01213, EC 2.3.3.13). Catalysed by 2-isopropylmalate synthase: AYC65_05145.
2. alpha-Isopropylmalate => (2R,3S)-3-Isopropylmalate. alpha-Isopropylmalate <=> 2-Isopropylmaleate + H2O (R03968, EC 4.2.1.33). Catalysed by 3-isopropylmalate/(R)-2-methylmalate dehydratase large subunit: AYC65_05150; 3-isopropylmalate/(R)-2-methylmalate dehydratase small subunit: AYC65_05155. Then: (2R,3S)-3-Isopropylmalate <=> 2-Isopropylmaleate + H2O (R04001, EC 4.2.1.33). Catalysed by 3-isopropylmalate/(R)-2-methylmalate dehydratase large subunit: AYC65_05150; 3-isopropylmalate/(R)-2-methylmalate dehydratase small subunit: AYC65_05155.
3. (2R,3S)-3-Isopropylmalate <=> 4-Methyl-2-oxopentanoate. (2R,3S)-3-Isopropylmalate + NAD+ <=> (2S)-2-Isopropyl-3-oxosuccinate + NADH + H+ (R04426, EC 1.1.1.85). Catalysed by 3-isopropylmalate dehydrogenase: AYC65_05160. Then: 4-Methyl-2-oxopentanoate + CO2 <=> (2S)-2-Isopropyl-3-oxosuccinate (R01652). Non-enzymatic.

## Fatty acid biosynthesis, initiation (module M00082, complete in this genome)
1. Acetyl-CoA <=> Malonyl-CoA. ATP + Acetyl-CoA + HCO3- <=> ADP + Orthophosphate + Malonyl-CoA (R00742, EC 6.4.1.2). Catalysed by acetyl-CoA carboxylase, biotin carboxylase subunit: AYC65_15865; acetyl-CoA carboxylase carboxyl transferase subunit alpha: AYC65_15915; acetyl-CoA carboxylase carboxyl transferase subunit beta: AYC65_18100; acetyl-CoA carboxylase biotin carboxyl carrier protein: AYC65_15860.
2. Malonyl-CoA <=> Malonyl-[acyl-carrier protein]. Malonyl-CoA + Acyl-carrier protein <=> CoA + Malonyl-[acyl-carrier protein] (R01626, EC 2.3.1.39). Catalysed by [acyl-carrier-protein] S-malonyltransferase: AYC65_19045.
3. From the substrate of step 1: Acetyl-CoA <=> Acetyl-[acyl-carrier protein]. Reaction R01624. No gene is listed for this step.
4. Acetyl-[acyl-carrier protein] + Malonyl-[acyl-carrier protein] <=> Acetoacetyl-[acp]. Reaction R04355 (AYC65_09885, AYC65_10590, AYC65_15525), as in step 1 of module M00083.
* Alternative to steps 3-4: Acetyl-CoA + Malonyl-[acyl-carrier protein] <=> Acetoacetyl-[acp]. Acetyl-CoA + Malonyl-[acyl-carrier protein] <=> Acetoacetyl-[acp] + CoA + CO2 (R10707, EC 2.3.1.180). Catalysed by 3-oxoacyl-[acyl-carrier-protein] synthase III: AYC65_08575, AYC65_10395, AYC65_18345.

## dTDP-L-Rha biosynthesis, Glc-1P => dTDP-L-Rha (module M00793, complete in this genome)
1. D-Glucose 1-phosphate <=> dTDP-glucose. dTTP + D-Glucose 1-phosphate <=> Diphosphate + dTDP-glucose (R02328, EC 2.7.7.24). Catalysed by glucose-1-phosphate thymidylyltransferase: AYC65_00870.
2. dTDP-glucose <=> dTDP-4-oxo-6-deoxy-D-glucose. dTDP-glucose <=> dTDP-4-oxo-6-deoxy-D-glucose + H2O (R06513, EC 4.2.1.46). Catalysed by dTDP-glucose 4,6-dehydratase: AYC65_00865.
3. dTDP-4-oxo-6-deoxy-D-glucose <=> dTDP-4-dehydro-beta-L-rhamnose (R06514, EC 5.1.3.13). Catalysed by dTDP-4-dehydrorhamnose 3,5-epimerase: AYC65_00860.
4. dTDP-4-dehydro-beta-L-rhamnose <=> dTDP-L-rhamnose. dTDP-L-rhamnose + NADP+ <=> dTDP-4-dehydro-beta-L-rhamnose + NADPH + H+ (R02777, EC 1.1.1.133). Catalysed by dTDP-4-dehydrorhamnose reductase: AYC65_16225, AYC65_18120.

## Lipoic acid biosynthesis, plants and bacteria, octanoyl-ACP => dihydrolipoyl-E2/H (module M00881, complete in this genome)
1. Octanoyl-[acp] <=> [Lipoyl-carrier protein E2]-N6-octanoyl-L-lysine. Octanoyl-[acp] + Lipoyl-carrier protein E2 <=> [Lipoyl-carrier protein E2]-N6-octanoyl-L-lysine + Acyl-carrier protein (R12427, EC 2.3.1.181). Catalysed by lipoyl(octanoyl) transferase: AYC65_05695.
2. [Lipoyl-carrier protein E2]-N6-octanoyl-L-lysine <=> Enzyme N6-(dihydrolipoyl)lysine. [Lipoyl-carrier protein E2]-N6-octanoyl-L-lysine + [Fe-S] cluster scaffold protein carrying a [4Fe-4S]2+ cluster + 2 S-Adenosyl-L-methionine + 2 Reduced [2Fe-2S] ferredoxin + 8 H+ <=> Enzyme N6-(dihydrolipoyl)lysine + [Fe-S] cluster scaffold protein + 2 Hydrogen sulfide + 4 Fe2+ + 2 L-Methionine + 2 5'-Deoxyadenosine + 2 Oxidized [2Fe-2S] ferredoxin (R12423, EC 2.8.1.8). Catalysed by lipoyl synthase: AYC65_11030.
3. From the substrate of step 1: Octanoyl-[acp] <=> [Glycine cleavage system H]-N6-octanoyl-L-lysine. Octanoyl-[acp] + Glycine cleavage system H <=> [Glycine cleavage system H]-N6-octanoyl-L-lysine + Acyl-carrier protein (R12428, EC 2.3.1.181). Catalysed by lipoyl(octanoyl) transferase: AYC65_05695.
4. [Glycine cleavage system H]-N6-octanoyl-L-lysine <=> Dihydrolipoylprotein. [Glycine cleavage system H]-N6-octanoyl-L-lysine + [Fe-S] cluster scaffold protein carrying a [4Fe-4S]2+ cluster + 2 S-Adenosyl-L-methionine + 2 Reduced [2Fe-2S] ferredoxin + 8 H+ <=> Dihydrolipoylprotein + [Fe-S] cluster scaffold protein + 2 Hydrogen sulfide + 4 Fe2+ + 2 L-Methionine + 2 5'-Deoxyadenosine + 2 Oxidized [2Fe-2S] ferredoxin (R12424, EC 2.8.1.8). Catalysed by lipoyl synthase: AYC65_11030.

## Proline metabolism (module M00972, complete in this genome)
1. L-Ornithine <=> L-Glutamate 5-semialdehyde. L-Ornithine + 2-Oxoglutarate <=> L-Glutamate 5-semialdehyde + L-Glutamate (R00667, EC 2.6.1.13). Catalysed by ornithine--oxo-acid transaminase: rocD (AYC65_15870).
2. L-Glutamate 5-semialdehyde <=> (S)-1-Pyrroline-5-carboxylate. L-Glutamate 5-semialdehyde <=> (S)-1-Pyrroline-5-carboxylate + H2O (R03314). Non-enzymatic.
3. (S)-1-Pyrroline-5-carboxylate <=> L-Proline. L-Proline + NAD+ <=> (S)-1-Pyrroline-5-carboxylate + NADH + H+ (R01248, EC 1.5.1.2). Catalysed by pyrroline-5-carboxylate reductase: AYC65_04705. Alternatively: L-Proline + NADP+ <=> (S)-1-Pyrroline-5-carboxylate + NADPH + H+ (R01251, EC 1.5.1.2). Catalysed by pyrroline-5-carboxylate reductase: AYC65_04705.
4. L-Proline <=> (S)-1-Pyrroline-5-carboxylate. L-Proline + Quinone <=> (S)-1-Pyrroline-5-carboxylate + Hydroquinone (R01253, EC 1.5.5.2). Catalysed by proline dehydrogenase: AYC65_05890.

## Thiamine salvage pathway, HMP/HET => TMP (module M00899, complete in this genome)
1. 5-(2-Hydroxyethyl)-4-methylthiazole <=> 4-Methyl-5-(2-phosphooxyethyl)thiazole. ATP + 5-(2-Hydroxyethyl)-4-methylthiazole <=> ADP + 4-Methyl-5-(2-phosphooxyethyl)thiazole (R04448, EC 2.7.1.50). Catalysed by hydroxyethylthiazole kinase: AYC65_11755.
2. New starting compound: 4-Amino-5-hydroxymethyl-2-methylpyrimidine <=> 4-Amino-2-methyl-5-(phosphooxymethyl)pyrimidine. ATP + 4-Amino-5-hydroxymethyl-2-methylpyrimidine <=> ADP + 4-Amino-2-methyl-5-(phosphooxymethyl)pyrimidine (R03471, EC 2.7.1.49). Catalysed by hydroxymethylpyrimidine/phosphomethylpyrimidine kinase: AYC65_11765.
3. 4-Amino-2-methyl-5-(phosphooxymethyl)pyrimidine <=> 4-Amino-5-hydroxymethyl-2-methylpyrimidine diphosphate. ATP + 4-Amino-2-methyl-5-(phosphooxymethyl)pyrimidine <=> ADP + 4-Amino-5-hydroxymethyl-2-methylpyrimidine diphosphate (R04509, EC 2.7.4.7). Catalysed by hydroxymethylpyrimidine/phosphomethylpyrimidine kinase: AYC65_11765.
4. 4-Amino-5-hydroxymethyl-2-methylpyrimidine diphosphate + 4-Methyl-5-(2-phosphooxyethyl)thiazole <=> Thiamin monophosphate. 4-Amino-5-hydroxymethyl-2-methylpyrimidine diphosphate + 4-Methyl-5-(2-phosphooxyethyl)thiazole <=> Diphosphate + Thiamin monophosphate (R03223, EC 2.5.1.3). Catalysed by thiamine-phosphate pyrophosphorylase: AYC65_03290, AYC65_03295, AYC65_11760.

## C10-C20 isoprenoid biosynthesis, bacteria (module M00364, complete in this genome)
1. Dimethylallyl diphosphate + Isopentenyl diphosphate <=> Geranyl diphosphate. Dimethylallyl diphosphate + Isopentenyl diphosphate <=> Diphosphate + Geranyl diphosphate (R01658, EC 2.5.1.1). Catalysed by geranylgeranyl diphosphate synthase, type II: AYC65_10145.
2. Geranyl diphosphate + Isopentenyl diphosphate <=> trans,trans-Farnesyl diphosphate. Geranyl diphosphate + Isopentenyl diphosphate <=> Diphosphate + trans,trans-Farnesyl diphosphate (R02003, EC 2.5.1.10). Catalysed by geranylgeranyl diphosphate synthase, type II: AYC65_10145.
3. trans,trans-Farnesyl diphosphate + Isopentenyl diphosphate <=> Geranylgeranyl diphosphate. trans,trans-Farnesyl diphosphate + Isopentenyl diphosphate <=> Diphosphate + Geranylgeranyl diphosphate (R02061, EC 2.5.1.29). Catalysed by geranylgeranyl diphosphate synthase, type II: AYC65_10145.

## Phosphatidylethanolamine (PE) biosynthesis, PA => PS => PE (module M00093, complete in this genome)
1. Phosphatidate <=> CDP-diacylglycerol. CTP + Phosphatidate <=> Diphosphate + CDP-diacylglycerol (R01799, EC 2.7.7.41). Catalysed by phosphatidate cytidylyltransferase: AYC65_16305.
2. CDP-diacylglycerol <=> Phosphatidylserine. CDP-diacylglycerol + L-Serine <=> CMP + Phosphatidylserine (R01800, EC 2.7.8.8). Catalysed by CDP-diacylglycerol---serine O-phosphatidyltransferase: AYC65_14970.
3. Phosphatidylserine <=> Phosphatidylethanolamine. Phosphatidylserine <=> Phosphatidylethanolamine + CO2 (R02055, EC 4.1.1.65). Catalysed by phosphatidylserine decarboxylase: AYC65_16300.

## Glycogen biosynthesis, glucose-1P => glycogen/starch (module M00854, complete in this genome)
1. D-Glucose 1-phosphate <=> UDP-glucose. Reaction R00289. No gene is listed for this step.
2. UDP-glucose <=> Amylose. Reaction R00292. No gene is listed for this step.
3. From the substrate of step 1: D-Glucose 1-phosphate <=> ADP-glucose. ATP + D-Glucose 1-phosphate <=> Diphosphate + ADP-glucose (R00948, EC 2.7.7.27). Catalysed by glucose-1-phosphate adenylyltransferase: glgC (AYC65_08500).
4. ADP-glucose <=> Amylose. ADP-glucose + Amylose <=> ADP + Amylose (R02421, EC 2.4.1.21). Catalysed by starch synthase: AYC65_00955, AYC65_08505.
5. Amylose <=> Starch (R02110, EC 2.4.1.18). Catalysed by 1,4-alpha-glucan branching enzyme: AYC65_08510.

## GDP-Man biosynthesis, Fru-6P => GDP-Man (module M01000, complete in this genome)
1. D-Fructose 6-phosphate <=> D-Mannose 6-phosphate. D-Mannose 6-phosphate <=> D-Fructose 6-phosphate (R00772, EC 5.3.1.8). Catalysed by mannose-6-phosphate isomerase: AYC65_15140.
2. D-Mannose 6-phosphate <=> D-Mannose 1-phosphate (R01818, EC 5.4.2.8). Catalysed by phosphomannomutase: AYC65_17355.
3. D-Mannose 1-phosphate <=> GDP-mannose. GTP + D-Mannose 1-phosphate <=> Diphosphate + GDP-mannose (R00885, EC 2.7.7.13). Catalysed by mannose-1-phosphate guanylyltransferase: AYC65_00800, AYC65_16560.

## Cysteine biosynthesis, serine => cysteine (module M00021, complete in this genome)
1. L-Serine <=> O-Acetyl-L-serine. L-Serine + Acetyl-CoA <=> O-Acetyl-L-serine + CoA (R00586, EC 2.3.1.30). Catalysed by serine O-acetyltransferase: AYC65_00995.
2. O-Acetyl-L-serine + Hydrogen sulfide <=> L-Cysteine. O-Acetyl-L-serine + Hydrogen sulfide <=> L-Cysteine + Acetate (R00897, EC 2.5.1.47). Catalysed by cysteine synthase: AYC65_01000.

## GDP-L-Fuc biosynthesis, GDP-Man => GDP-L-Fuc (module M01016, complete in this genome)
1. GDP-mannose <=> GDP-4-dehydro-6-deoxy-D-mannose. GDP-mannose <=> GDP-4-dehydro-6-deoxy-D-mannose + H2O (R00888, EC 4.2.1.47). Catalysed by GDPmannose 4,6-dehydratase: AYC65_00640, AYC65_00805.
2. GDP-4-dehydro-6-deoxy-D-mannose <=> GDP-L-fucose. GDP-L-fucose + NADP+ <=> GDP-4-dehydro-6-deoxy-D-mannose + NADPH + H+ (R05692, EC 1.1.1.271). Catalysed by GDP-L-fucose synthase: AYC65_00635, AYC65_00810.

## UDP-GlcA/GalA biosynthesis, UDP-Glc => UDP-GlcA => UDP-GalA (module M00999, complete in this genome)
1. UDP-glucose <=> UDP-glucuronate. UDP-glucose + H2O + 2 NAD+ <=> UDP-glucuronate + 2 NADH + 2 H+ (R00286, EC 1.1.1.22). Catalysed by UDPglucose 6-dehydrogenase: AYC65_18945.
2. UDP-glucuronate <=> UDP-D-galacturonate (R01385, EC 5.1.3.6). Catalysed by UDP-glucuronate 4-epimerase: AYC65_17115.

## Heme biosynthesis, plants and bacteria, glutamate => heme (module M00121, partly present)
1. L-Glutamate <=> L-Glutamyl-tRNA(Glu). tRNA(Glu) + L-Glutamate + ATP <=> L-Glutamyl-tRNA(Glu) + Diphosphate + AMP (R05578, EC 6.1.1.24). Catalysed by nondiscriminating glutamyl-tRNA synthetase: AYC65_15910.
2. L-Glutamyl-tRNA(Glu) <=> (S)-4-Amino-5-oxopentanoate. L-Glutamyl-tRNA(Glu) + NADPH + H+ <=> (S)-4-Amino-5-oxopentanoate + tRNA(Glu) + NADP+ (R04109, EC 1.2.1.70). Catalysed by glutamyl-tRNA reductase: AYC65_17930.
3. (S)-4-Amino-5-oxopentanoate <=> 5-Aminolevulinate. 5-Aminolevulinate <=> (S)-4-Amino-5-oxopentanoate (R02272, EC 5.4.3.8). Catalysed by glutamate-1-semialdehyde 2,1-aminomutase: AYC65_13755.
4. 5-Aminolevulinate <=> Porphobilinogen. 2 5-Aminolevulinate <=> Porphobilinogen + 2 H2O (R00036, EC 4.2.1.24). Catalysed by porphobilinogen synthase: AYC65_14010.
5. Porphobilinogen <=> Hydroxymethylbilane. 4 Porphobilinogen + H2O <=> Hydroxymethylbilane + 4 Ammonia (R00084, EC 2.5.1.61). Catalysed by hydroxymethylbilane synthase: AYC65_17925.
6. Hydroxymethylbilane <=> Uroporphyrinogen III. Hydroxymethylbilane <=> Uroporphyrinogen III + H2O (R03165, EC 4.2.1.75). Catalysed by uroporphyrinogen-III synthase: AYC65_16355, AYC65_17920.
7. Uroporphyrinogen III <=> Coproporphyrinogen III. Uroporphyrinogen III <=> Coproporphyrinogen III + 4 CO2 (R03197, EC 4.1.1.37). Catalysed by uroporphyrinogen decarboxylase: hemE (AYC65_17915).
8. Coproporphyrinogen III <=> Protoporphyrinogen IX. Coproporphyrinogen III + 2 S-Adenosyl-L-methionine <=> Protoporphyrinogen IX + 2 CO2 + 2 L-Methionine + 2 5'-Deoxyadenosine (R06895, EC 1.3.98.3). Catalysed by oxygen-independent coproporphyrinogen III oxidase: AYC65_07410.
9. Protoporphyrinogen IX <=> Protoporphyrin. Protoporphyrinogen IX + 3 Acceptor <=> Protoporphyrin + 3 Reduced acceptor (R12605, EC 1.3.99.-). Catalysed by protoporphyrinogen IX oxidase: AYC65_10545.
10. Protoporphyrin <=> Heme. Protoporphyrin + Fe2+ <=> Heme + 2 H+ (R00310, EC 4.98.1.1). Catalysed by protoporphyrin/coproporphyrin ferrochelatase: AYC65_15185.

## KDO2-lipid A biosynthesis, Raetz pathway, LpxL-LpxM type (module M00060, partly present)
1. UDP-N-acetyl-alpha-D-glucosamine <=> UDP-3-O-(3-hydroxytetradecanoyl)-N-acetylglucosamine. (3R)-3-Hydroxytetradecanoyl-[acyl-carrier protein] + UDP-N-acetyl-alpha-D-glucosamine <=> Acyl-carrier protein + UDP-3-O-(3-hydroxytetradecanoyl)-N-acetylglucosamine (R04567, EC 2.3.1.129). Catalysed by UDP-N-acetylglucosamine acyltransferase: AYC65_03240.
2. UDP-3-O-(3-hydroxytetradecanoyl)-N-acetylglucosamine <=> UDP-3-O-(3-hydroxytetradecanoyl)-D-glucosamine. UDP-3-O-(3-hydroxytetradecanoyl)-N-acetylglucosamine + H2O <=> UDP-3-O-(3-hydroxytetradecanoyl)-D-glucosamine + Acetate (R04587, EC 3.5.1.108). Catalysed by UDP-3-O-[3-hydroxymyristoyl] N-acetylglucosamine deacetylase / 3-hydroxyacyl-[acyl-carrier-protein] dehydratase: AYC65_03235.
3. UDP-3-O-(3-hydroxytetradecanoyl)-D-glucosamine <=> UDP-2,3-bis(3-hydroxytetradecanoyl)glucosamine. UDP-3-O-(3-hydroxytetradecanoyl)-D-glucosamine + (3R)-3-Hydroxytetradecanoyl-[acyl-carrier protein] <=> UDP-2,3-bis(3-hydroxytetradecanoyl)glucosamine + Acyl-carrier protein (R04550, EC 2.3.1.191). Catalysed by UDP-3-O-[3-hydroxymyristoyl] glucosamine N-acyltransferase: AYC65_03230, AYC65_03250.
4. UDP-2,3-bis(3-hydroxytetradecanoyl)glucosamine <=> Lipid X. UDP-2,3-bis(3-hydroxytetradecanoyl)glucosamine + H2O <=> UMP + Lipid X (R04549, EC 3.6.1.54). Catalysed by UDP-2,3-diacylglucosamine hydrolase: AYC65_13880.
5. UDP-2,3-bis(3-hydroxytetradecanoyl)glucosamine + Lipid X <=> Lipid A disaccharide. UDP-2,3-bis(3-hydroxytetradecanoyl)glucosamine + Lipid X <=> UDP + Lipid A disaccharide (R04606, EC 2.4.1.182). Catalysed by lipid-A-disaccharide synthase: AYC65_15630.
6. Lipid A disaccharide <=> 2,3,2'3'-Tetrakis(3-hydroxytetradecanoyl)-D-glucosaminyl-1,6-beta-D-glucosamine 1,4'-bisphosphate. ATP + Lipid A disaccharide <=> ADP + 2,3,2'3'-Tetrakis(3-hydroxytetradecanoyl)-D-glucosaminyl-1,6-beta-D-glucosamine 1,4'-bisphosphate (R04657, EC 2.7.1.130). Catalysed by tetraacyldisaccharide 4'-kinase: AYC65_15335.
7. 2,3,2'3'-Tetrakis(3-hydroxytetradecanoyl)-D-glucosaminyl-1,6-beta-D-glucosamine 1,4'-bisphosphate <=> 3-Deoxy-D-manno-octulosonyl-lipid IV(A). 2,3,2'3'-Tetrakis(3-hydroxytetradecanoyl)-D-glucosaminyl-1,6-beta-D-glucosamine 1,4'-bisphosphate + CMP-3-deoxy-D-manno-octulosonate <=> 3-Deoxy-D-manno-octulosonyl-lipid IV(A) + CMP (R04658, EC 2.4.99.12). Catalysed by 3-deoxy-D-manno-octulosonic-acid transferase: AYC65_15775.
8. 3-Deoxy-D-manno-octulosonyl-lipid IV(A) <=> KDO2-lipid IVA. 3-Deoxy-D-manno-octulosonyl-lipid IV(A) + CMP-3-deoxy-D-manno-octulosonate <=> KDO2-lipid IVA + CMP (R05074, EC 2.4.99.13). Catalysed by 3-deoxy-D-manno-octulosonic-acid transferase: AYC65_15775.
9. KDO2-lipid IVA <=> Lauroyl-KDO2-lipid IV(A). Dodecanoyl-[acyl-carrier protein] + KDO2-lipid IVA <=> Lauroyl-KDO2-lipid IV(A) + Acyl-carrier protein (R05146, EC 2.3.1.241). Catalysed by Kdo2-lipid IVA lauroyltransferase/acyltransferase: AYC65_08455.
